SRR9274784.asm1 (Gibbons-Lab/2021_microbiome_course_data): Transport, Outer Membrane
Organism: an organism or community that the file does not name
17 reactions.
The model file names no subsystems; reactions are grouped by the subsystem or pathway that their identifiers have in BiGG, VMH, KEGG or MetaCyc, so a group may be only a fragment of its pathway.

reaction | equation | compartment | EC | gene rule | PMID
25DKGLCNtex: 2 5 diketo D gluconate transport via diffusion  extracellular to periplasm | 2,5-diketo-D-gluconate [extracellular space] <=> 2,5-diketo-D-gluconate [periplasm] | several | - | - | -
2DHGLCNtex: Ketogluconate transport via diffusion  extracellular to periplasm | 2-Dehydro-D-gluconate [extracellular space] <=> 2-Dehydro-D-gluconate [periplasm] | several | - | - | -
3OXOADPt_ex: 3OXOADPt LPAREN ex RPAREN | 3-Oxoadipate [extracellular space] <=> 3-Oxoadipate [periplasm] | several | - | - | -
4HBZtex: 4-Hydroxybenzoate transport (extracellular) | 4-Hydroxybenzoate [extracellular space] <=> 4-Hydroxybenzoate [periplasm] | several | - | - | -
COt_1: Co transport via diffusion (extracellular to periplasm) | Carbon monoxide [extracellular space] <=> Carbon monoxide [periplasm] | several | - | none (spontaneous) | -
CREATtex: Creatine transport via diffusion  extracellular to periplasm | Creatine cytosol [extracellular space] <=> Creatine cytosol [periplasm] | several | - | - | -
CRTNtex: Creatinine transport via diffusion  extracellular to periplasm | Creatinine [extracellular space] <=> Creatinine [periplasm] | several | - | - | -
FE3DCITtonex: Ferric-dicitrate transport via ton system (extracellular) | Fe(III)dicitrate [extracellular space] + H+ [periplasm] => Fe(III)dicitrate [periplasm] + H+ [cytosol] | several | - | - | -
FEENTERtonex: Fe-enterobactin transport via ton system (extracellular) | Fe-enterobactin [extracellular space] + H+ [periplasm] => Fe-enterobactin [periplasm] + H+ [cytosol] | several | - | - | -
GLUTARtex: Glutarate transport via diffusion  extracellular to periplasm | Glutarate [extracellular space] <=> Glutarate [periplasm] | several | - | - | -
HCO3tex: Bicarbonate transport via diffusion (extracellular to periplasm) | Bicarbonate [extracellular space] <=> Bicarbonate [periplasm] | several | - | - | -
IND3ACtex: Indole 3 acetate transport  exterior | Indole 3 acetate [periplasm] <=> Indole 3 acetate [extracellular space] | several | - | - | -
MALTHXtexi: Maltohexaose transport via diffusion (extracellular to periplasm) irreversible | Maltohexaose [extracellular space] => Maltohexaose [periplasm] | several | - | - | -
MALTtexi: MaltoseMaltotriose transport via diffusion (extracellular to periplasm) irreversible | Maltose [extracellular space] => Maltose [periplasm] | several | - | - | -
RHA142tex: R 3 Hydroxy acid transport diffusion C142  extracellularperiplasm | 3 hydroxy 5Z 8Z tetradecedienic acid [periplasm] <=> 3 hydroxy 5Z 8Z tetradecedienic acid [extracellular space] | several | - | - | -
SALCHS4FEtonex: Salmochelin S4 Fe III transport via ton system extracellular | H+ [periplasm] + Salmochelin-S4-Fe-III [extracellular space] => H+ [cytosol] + Salmochelin-S4-Fe-III [periplasm] | several | - | - | -
TNTtex: Trinitrotoluene transport via diffusion  extracellular to periplasm  irreversible | 2 4 6 Trinitrotoluene [extracellular space] => 2 4 6 Trinitrotoluene [periplasm] | several | - | - | -